Anaplerotic Reactions in Clostridium clariflavum DSM 19732
Subsystem of EMBL GEMs Clostridium clariflavum DSM 19732, a genome-scale metabolic model of Clostridium clariflavum DSM 19732. It holds 4 reactions and 3 genes.
The model file names no subsystems; reactions are grouped by the subsystem or pathway that their identifiers have in BiGG, VMH, KEGG or MetaCyc, so a group may be only a fragment of its pathway.

- L-Malate + NAD+ => CO2 + NADH + Pyruvate in the cytosol. Malic enzyme (NAD) (EC 1.1.1.39), encoded by WP_014256358.1.
- L-Malate + NADP+ => CO2 + NADPH + Pyruvate in the cytosol. Malic enzyme (NADP) (EC 1.1.1.40), encoded by WP_014256358.1.
- H2O + Diphosphate => H+ + 2 Phosphate in the cytosol. Inorganic diphosphatase (EC 3.6.1.1), encoded by WP_014256986.1.
- ATP + Oxaloacetate => ADP + CO2 + Phosphoenolpyruvate in the cytosol. Phosphoenolpyruvate carboxykinase (EC 4.1.1.49), encoded by WP_014254287.1.

Genes: WP_014256358.1, WP_014256986.1, WP_014254287.1